Butanoate metabolism in Prochlorococcus marinus (strain NATL1A)
Subsystem of Path2Models BMID000000141506, a genome-scale metabolic model of Prochlorococcus marinus (strain NATL1A). It holds 3 reactions and 6 genes.
The model assigns no subsystems; reactions are grouped by the KEGG pathway of their KEGG reaction, so a group may be only a fragment of its pathway. Arrows are two-way because the pipeline did not curate directions.

- H(+) + 2 pyruvate ⇌ CO(2) + 2-acetyllactate in the intracellular. pyruvate:pyruvate acetaldehydetransferase (decarboxylating) (EC 2.2.1.6, 4.1.3.18), encoded by NATL1_05831 or NATL1_16041.
- H(+) + CO(2) + reduced ferredoxin + acetyl-CoA(4-) ⇌ CoA + oxidized ferredoxin + pyruvate in the intracellular. pyruvate:ferredoxin 2-oxidoreductase (CoA-acetylating) (EC 1.2.7.-, 1.2.7.1), encoded by NATL1_04561 or NATL1_09511 or NATL1_17081 or NATL1_17171.
- CoA + pyruvate ⇌ acetyl-CoA(4-) + formate in the intracellular. Acetyl-CoA:formate C-acetyltransferase (EC 1.97.1.4, 2.3.1.54), encoded by NATL1_04561 or NATL1_09511 or NATL1_17081 or NATL1_17171.

Genes: NATL1_05831, NATL1_16041, NATL1_04561, NATL1_09511, NATL1_17081, NATL1_17171